One subsystem of Path2Models BMID000000140956, a genome-scale metabolic model of Pseudomonas mendocina (strain NK-01): 18 reactions and 24 genes.
The model assigns no subsystems; reactions are grouped by the KEGG pathway of their KEGG reaction, so a group may be only a fragment of its pathway. Arrows are two-way because the pipeline did not curate directions.

reaction | equation | compartment | EC | gene rule | PMID
Biotinyl-5'-AMP:apo-[carboxylase] ligase (AMP-forming) | H(+) + AMP + Holo-[carboxylase] <-> biotinyl-5'-AMP + Apo-[carboxylase] | intracellular | 6.3.4.10, 6.3.4.11, 6.3.4.15, 6.3.4.9 | MDS_4310 | -
biotin:CoA ligase (AMP-forming) | H(+) + ATP + biotin <-> diphosphate(3-) + biotinyl-5'-AMP | intracellular | 6.2.1.11, 6.3.4.10, 6.3.4.11, 6.3.4.15, 6.3.4.9 | MDS_4310 | -
6-Carboxyhyxanoate:CoA ligase (AMP-forming) | diphosphate(3-) + AMP + pimeloyl-CoA(5-) <-> CoA + pimelate(2-) + ATP | intracellular | 6.2.1.14 | MetaCyc_GIWS_4476_MONOMER | -
7,8-Diaminononanoate:carbon-dioxide cyclo-ligase | 3 H(+) + dethiobiotin(1-) + ADP + phosphate <-> 7,8-diaminononanoate cation + CO(2) + ATP | intracellular | 6.3.3.3 | MDS_4403 or MetaCyc_GIWS_4473_MONOMER | -
6-Carboxyhexanoyl-CoA:L-alanine C-carboxyhexanoyltransferase (decarboxylating) | H(+) + L-alanine zwitterion + pimeloyl-CoA(5-) <-> 8-amino-7-oxononanoic acid zwitterion + CoA + CO(2) | intracellular | 2.3.1.47 | MDS_4406 or MetaCyc_GIWS_4476_MONOMER | -
S-Adenosyl-L-methionine:8-amino-7-oxononanoate aminotransferase | 8-amino-7-oxononanoic acid zwitterion + S-adenosyl-L-methionine <-> 7,8-diaminononanoate cation + S-adenosyl-4-methylthio-2-oxobutanoate | intracellular | 2.6.1.62 | MDS_0472 or MetaCyc_GIWS_473_MONOMER | -
RXN-11484.c | 8-amino-7-oxononanoic acid zwitterion + CO(2) + holo-[acyl-carrier protein] <-> Pimelyl-[acyl-carrier protein] + L-alanine zwitterion | intracellular | 2.3.1.47 | MDS_4406 | -
pimelyl-[acyl-carrier protein] methyl ester hydrolase | Pimelyl-[acyl-carrier protein] + methanol <-> Pimelyl-[acyl-carrier protein] methyl ester + H2O | intracellular | 3.1.1.85 | MDS_4405 | -
pimelyl-[acyl-carrier protein]-methyl-ester:NADP+ oxidoreductase | H(+) + NADPH + Enoylpimeloyl-[acp] methyl ester <-> Pimelyl-[acyl-carrier protein] methyl ester + NADP(+) | intracellular | 1.3.1.10 | MDS_2209 | -
3-hydroxyglutaryl-[acp]-methyl-ester:NADP+ oxidoreductase | H(+) + NADPH + 3-Ketoglutaryl-[acp] methyl ester <-> NADP(+) + 3-Hydroxyglutaryl-[acp] methyl ester | intracellular | 1.1.1.100 | MDS_0611 or MDS_0848 or MDS_1682 or MDS_2136 or MDS_3506 or MDS_3986 or MDS_4194 | -
3-hydroxyglutaryl-[acp]-methyl-ester hydro-lyase | H2O + Enoylglutaryl-[acp] methyl ester <-> 3-Hydroxyglutaryl-[acp] methyl ester | intracellular | 4.2.1.59 | MDS_3319 | -
glutaryl-[acp]-methyl-ester:NADP+ oxidoreductase | H(+) + NADPH + Enoylglutaryl-[acp] methyl ester <-> NADP(+) + Glutaryl-[acp] methyl ester | intracellular | 1.3.1.10 | MDS_2209 | -
glutaryl-[acp]-methyl-ester:malonyl-[acyl-carrier protein] C-acyltransferase (decarboxylating) | CO(2) + holo-[acyl-carrier protein] + 3-Ketopimeloyl-[acp] methyl ester <-> carboxyacetyl-[acyl-carrier protein] + Glutaryl-[acp] methyl ester | intracellular | 2.3.1.179, 2.3.1.41 | MDS_0601 or MDS_0613 or MDS_2296 or MDS_0610 or MDS_1684 | -
S-adenosyl-L-methionine:malonyl-CoA O-methyltransferase | H(+) + S-adenosyl-L-homocysteine + Malonyl-[acp] methyl ester <-> S-adenosyl-L-methionine + carboxyacetyl-[acyl-carrier protein] | intracellular | 2.1.1.197 | MDS_4404 | -
dethiobiotin:sulfur sulfurtransferase | 2 H(+) + dethiobiotin(1-) + 2 S-adenosyl-L-methionine + 2 e(-) + a sulfur acceptor <-> biotin + 2 5'-deoxyadenosine + 2 L-methionine zwitterion | intracellular | 2.8.1.6 | MDS_4407 | -
malonyl-[acyl-carrier protein]-methyl-ester:malonyl-[acyl-carrier protein] C-acyltransferase | CO(2) + holo-[acyl-carrier protein] + 3-Ketoglutaryl-[acp] methyl ester <-> carboxyacetyl-[acyl-carrier protein] + Malonyl-[acp] methyl ester | intracellular | 2.3.1.179, 2.3.1.41 | MDS_0601 or MDS_0613 or MDS_2296 or MDS_0610 or MDS_1684 | -
3-hydroxypimeloyl-[acp]-methyl-ester:NADP+ oxidoreductase | H(+) + NADPH + 3-Ketopimeloyl-[acp] methyl ester <-> NADP(+) + 3-Hydroxypimeloyl-[acp] methyl ester | intracellular | 1.1.1.100 | MDS_0611 or MDS_0848 or MDS_1682 or MDS_2136 or MDS_3506 or MDS_3986 or MDS_4194 | -
3-hydroxypimeloyl-[acp]-methyl-ester hydro-lyase | H2O + Enoylpimeloyl-[acp] methyl ester <-> 3-Hydroxypimeloyl-[acp] methyl ester | intracellular | 4.2.1.59 | MDS_3319 | -

Subsystem: Biotin metabolism